De Novo Triacylglycerol Biosynthesis TG(20:0/i-16:0/a-15:0) (SMP0034199, PW035101)

Organism: Homo sapiens
Category: Metabolite Pathway / Metabolic

Description
A triglyceride (TG, triacylglycerol, TAG, or triacylglyceride) is an ester derived from glycerol and three fatty acids. Triglycerides are the main constituents of body fat in humans and other animals, as well as vegetable fat. They are also present in the blood to enable the bidirectional transference of adipose fat and blood glucose from the liver, and are a major component of human skin oils. (Wikipedia) De novo biosynthesis of triglycerides is also known as the phosphatidic acid pathway, and it is mainly associated with the liver and adipose tissue. All membrane-localized enzymes are coloured dark green in the image. First, dihydroxyacetone phosphate (or glycerone phosphate) from glycolysis is used by the cytosolic enzyme glycerol-3-phosphate dehydrogenase [NAD(+)] to synthesize sn-glycerol 3-phosphate. Second, the mitochondrial outer membrane enzyme glycerol-3-phosphate acyltransferase esterifies an acyl-group to the sn-1 position of sn-glycerol 3-phosphate to form 1-acyl-sn-glycerol 3-phosphate (lysophosphatidic acid or LPA). The next three steps are localized to the endoplasmic reticulum membrane. The enzyme 1-acyl-sn-glycerol-3-phosphate acyltransferase converts LPA into phosphatidic acid (1,2-diacyl-sn-glycerol 3-phosphate) by esterifying an acyl-group to the sn-2 position of the glycerol backbone. Next, magnesium-dependent phosphatidate phosphatase catalyzes the conversion of phosphatidic acid into diacylglycerol. Last, the enzyme diacylglycerol O-acyltransferase synthesizes triacylglycerol from diacylglycerol and a fatty acyl-CoA.

Reactions
1. NADH + Dihydroxyacetone phosphate + Hydrogen Ion => NAD + Glycerol 3-phosphate; catalyst: Glycerol-3-phosphate dehydrogenase [NAD(+)], cytoplasmic (GPD1)
2. Eicosanoyl-CoA + Glycerol 3-phosphate => Coenzyme A + LPA(20:0/0:0); catalyst: Glycerol-3-phosphate acyltransferase 1, mitochondrial (GPAM)
3. LPA(20:0/0:0) + Isohexadecanoyl-CoA => Coenzyme A + PA(20:0/i-16:0); catalyst: 1-acyl-sn-glycerol-3-phosphate acyltransferase alpha (AGPAT1)
4. PA(20:0/i-16:0) + Water => DG(20:0/i-16:0/0:0) + Phosphate; catalyst: Phosphatidate phosphatase LPIN1 (LPIN1)
5. Anteisopentadecanoyl-CoA + DG(20:0/i-16:0/0:0) => Coenzyme A + TG(20:0/i-16:0/a-15:0); catalyst: Diacylglycerol O-acyltransferase 1 (DGAT1)

Linked pathways
Glycolysis via Dihydroxyacetone phosphate

Proteins
Glycerol-3-phosphate acyltransferase 1, mitochondrial (GPAM, Q9HCL2); Glycerol-3-phosphate dehydrogenase [NAD(+)], cytoplasmic (GPD1, P21695); 1-acyl-sn-glycerol-3-phosphate acyltransferase alpha (AGPAT1, Q99943); Diacylglycerol O-acyltransferase 1 (DGAT1, O75907); Phosphatidate phosphatase LPIN1 (LPIN1, Q14693)

Metabolites
Anteisopentadecanoyl-CoA; Coenzyme A; DG(20:0/i-16:0/0:0); Dihydroxyacetone phosphate; Eicosanoyl-CoA; Glycerol 3-phosphate; Hydrogen Ion; Isohexadecanoyl-CoA; LPA(20:0/0:0); NAD; NADH; PA(20:0/i-16:0); Phosphate; TG(20:0/i-16:0/a-15:0); Water

References
PMID 18238778, PMID 21873652, PMID 16214399, PMID 8944226, PMID 24549054, PMID 7772607, PMID 14702039, PMID 17974005